1717.498 (emmamglass/PATHGENN): Valine, leucine and isoleucine degradation
Organism: Corynebacterium diphtheriae
10 reactions and 12 genes.
The model file names no subsystems; reactions are grouped by the subsystem or pathway that their identifiers have in BiGG, VMH, KEGG or MetaCyc, so a group may be only a fragment of its pathway.
Gene identifiers with a prefix, such as cdz:CD31A_0823, appear to be sequence matches in KEGG and can belong to other species.

1. (S)-3-Hydroxyisobutyryl-CoA hydro-lyase, EC 4.2.1.17
   Methacrylyl-CoA + H2O ⇌ (S)-3-Hydroxyisobutyryl-CoA  (cytosol)
   Genes: cdz:CD31A_0823 or dex:HWD60_13890 or cdp:CD241_0797

2. Enoyl-Coa Hydratase, 3-Hydroxyisovaleryl-Coa Forming, EC 4.2.1.17
   Dimethylacryloyl-CoA + H2O ⇌ 3-Hydroxyisovaleryl-CoA  (cytosol)
   Genes: cdz:CD31A_0823 or dex:HWD60_13890 or cdp:CD241_0797

3. Unsaturated Acyl-Coa Hydratase, EC 4.2.1.17
   2-methyl-3-hydroxy-butyryl-CoA ⇌ Tiglyl-CoA + H2O  (cytosol)
   Genes: cdz:CD31A_0823 or dex:HWD60_13890 or cdp:CD241_0797

4. Propionyl-Coa Carboxylase, EC 6.4.1.3
   Propionyl-CoA + ATP + H2CO3 → D-methylmalonyl-CoA + ADP + Phosphate + H+  (cytosol)
   Genes: cdi:DIP0649 or cde:CDHC02_2072 or cda:CDHC04_0564 or cdz:CD31A_0664

5. Methylmalonyl-Coa Epimerase, EC 5.1.99.1
   L-methylmalonyl-CoA ⇌ D-methylmalonyl-CoA  (cytosol)
   Genes: cdp:CD241_0965

6. 3-Hydroxy-2-methylpropanoate:NAD+ oxidoreductase, EC 1.1.1.31, 1.1.1.35
   (2R)-3-hydroxy-2-methylpropanoate + NAD ⇌ (2S)-2-methyl-3-oxopropanoate + NADH + H+  (cytosol)
   Genes: blut:EW640_11700

7. (R)-Methylmalonyl-Coa Coa-Carbonylmutase, EC 5.4.99.2
   L-methylmalonyl-CoA ⇌ Succinyl-CoA  (cytosol)
   Genes: cds:CDC7B_1269 or cds:CDC7B_1268

8. Valine Transaminase, EC 2.6.1.42, 2.6.1.6
   L-Valine + 2-Oxoglutarate ⇌ L-Glutamate + 3-Methyl-2-oxobutanoate  (cytosol)
   Genes: cds:CDC7B_1633

9. Isoleucine Transaminase, EC 2.6.1.42
   L-Isoleucine + 2-Oxoglutarate ⇌ L-Glutamate + 3MOP  (cytosol)
   Genes: cds:CDC7B_1633

10. BRANCHED-CHAINAMINOTRANSFERLEU-RXN, EC 2.6.1.42, 2.6.1.6, 2.6.1.67
   L-Leucine + 2-Oxoglutarate ⇌ 4MOP + L-Glutamate  (cytosol)
   Genes: cds:CDC7B_1633

Genes: cdz:CD31A_0823, dex:HWD60_13890, cdp:CD241_0797, cdi:DIP0649, cde:CDHC02_2072, cda:CDHC04_0564, cdz:CD31A_0664, cdp:CD241_0965, blut:EW640_11700, cds:CDC7B_1269, cds:CDC7B_1268, cds:CDC7B_1633